Path2Models BMID000000141893: Sulfur metabolism
Organism: Arthrobacter phenanthrenivorans (strain DSM 18606 / JCM 16027 / LMG 23796 / Sphe3)
13 reactions and 17 genes.
The model assigns no subsystems; reactions are grouped by the KEGG pathway of their KEGG reaction, so a group may be only a fragment of its pathway. Arrows are two-way because the pipeline did not curate directions.

1. O3-acetyl-L-serine:hydrogen-sulfide 2-amino-2-carboxyethyltransferase, EC 2.5.1.47, 2.5.1.49, 2.5.1.65, 4.2.99.8
   acetate + L-cysteine zwitterion ⇌ O-acetyl-L-serine zwitterion + hydrogen sulfide  (intracellular)
   Genes: Asphe3_23230 or Asphe3_25010 or MetaCyc_GJHZ_2494_MONOMER or MetaCyc_GJHZ_2316_MONOMER

2. acetyl-CoA:L-serine O-acetyltransferase, EC 2.3.1.30
   CoA + O-acetyl-L-serine zwitterion ⇌ acetyl-CoA(4-) + L-serine  (intracellular)
   Genes: Asphe3_23240 or MetaCyc_GJHZ_2317_MONOMER

3. O4-succinyl-L-homoserine:hydrogen sulfide S-(3-amino-3-carboxypropyl)transferase, EC 2.5.1.-, 2.5.1.48, 4.2.99.9
   O-succinyl-L-homoserinate(1-) + hydrogen sulfide ⇌ homocysteine zwitterion + succinate(2-)  (intracellular)
   Genes: Asphe3_37000 or MetaCyc_GJHZ_3688_MONOMER

4. Taurine, 2-oxoglutarate:O2 oxidoreductase (sulfite-forming), EC 1.14.11.17
   CO(2) + ammonioacetaldehyde + succinate(2-) + HSO(3)(-) ⇌ 2-oxoglutarate + taurine + dioxygen  (intracellular)
   Genes: Asphe3_38990

5. Hydrogen-sulfide:ferredoxin oxidoreductase, EC 1.8.7.1
   8 H(+) + 3 reduced ferredoxin + HSO(3)(-) ⇌ 3 oxidized ferredoxin + 3 H2O + hydrogen sulfide  (intracellular)
   Genes: Asphe3_29460

6. hydrogen-sulfide:NADP+ oxidoreductase, EC 1.8.1.2, 1.8.2.2
   3 H2O + 3 NADP(+) + hydrogen sulfide ⇌ 3 H(+) + 3 NADPH + HSO(3)(-)  (intracellular)
   Genes: Asphe3_29460 or MetaCyc_GJHZ_2938_MONOMER

7. adenosine 3',5'-bisphosphate,sulfite:oxidized-thioredoxin oxidoreductase (3'-phosphoadenosine-5'-phosphosulfate -forming), EC 1.8.4.8
   H(+) + thioredoxin disulfide + adenosine 3',5'-bisphosphate + HSO(3)(-) ⇌ thioredoxin + 3'-phosphoadenosine-5'-phosphosulfate  (intracellular)
   Genes: Asphe3_29450 or MetaCyc_GJHZ_2937_MONOMER

8. ATP:adenylylsulfate 3'-phosphotransferase, EC 2.7.1.25
   H(+) + 3'-phosphoadenosine-5'-phosphosulfate + ADP ⇌ adenosine 5'-phosphosulfate + ATP  (intracellular)
   Genes: MetaCyc_GJHZ_2935_MONOMER

9. ATP:sulfate adenylyltransferase, EC 2.7.7.4
   H(+) + ATP + sulfate ⇌ diphosphate(3-) + adenosine 5'-phosphosulfate  (intracellular)
   Genes: Asphe3_29440 or MetaCyc_GJHZ_2935_MONOMER or MetaCyc_GJHZ_2936_MONOMER

10. ADP:sulfate adenylyltransferase, EC 2.7.7.5
   H(+) + sulfate + ADP ⇌ adenosine 5'-phosphosulfate + phosphate  (intracellular)
   Genes: Asphe3_29440

11. Adenylylsulfate sulfohydrolase, EC 3.6.2.1
   H2O + adenosine 5'-phosphosulfate ⇌ 2 H(+) + AMP + sulfate  (intracellular)
   Genes: Asphe3_29440

12. hydrogen-sulfide:acceptor oxidoreductase, EC 1.8.99.1
   3 H2O + hydrogen sulfide + an oxidized electron acceptor ⇌ 6 H(+) + AH2 + HSO(3)(-)  (intracellular)
   Genes: Asphe3_29460

13. thiosulfate:cyanide sulfurtranserase, EC 2.8.1.1
   H(+) + hydrogen cyanide + trioxidosulfanidosulfate(1-) ⇌ H(+) + isothiocyanic acid + HSO(3)(-)  (intracellular)
   Genes: MetaCyc_GJHZ_1636_MONOMER